Nicotinate and nicotinamide metabolism in Gardnerella vaginalis
Subsystem of 2702.436 (emmamglass/bacterialvaginosis_interactions), a genome-scale metabolic model of Gardnerella vaginalis. It holds 13 reactions and 15 genes.
The model file names no subsystems; reactions are grouped by the subsystem or pathway that their identifiers have in BiGG, VMH, KEGG or MetaCyc, so a group may be only a fragment of its pathway.
The model names genes by KEGG entries, such as poc:NCTC13071_01717. These are probably homologs, not this organism's own genes.

1. NAD diphosphatase, EC 3.6.1.22, 3.6.1.9
   H2O + NAD → AMP + 2 H+ + Nicotinamide ribonucleotide  (cytosol)
   Genes: poc:NCTC13071_01717

2. Atp:Nicotinamide-Nucleotide Adenylyltransferase, Nucleus, EC 2.7.7.1, 2.7.7.18
   Nicotinamide ribonucleotide + ATP ⇌ NAD + PPi  (cytosol)
   Genes: mul:MUL_3692 or gvg:HMPREF0421_20862

3. Nicotinamide-D-ribonucleotide amidohydrolase, EC 3.5.1.42
   H2O + Nicotinamide ribonucleotide ⇌ NH3 + Nicotinate ribonucleotide  (cytosol)
   Genes: gvg:HMPREF0421_20869

4. Atp:Nicotinamide-Nucleotide Adenylyltransferase, Nucleus, EC 2.7.7.1, 2.7.7.18
   Nicotinate ribonucleotide + ATP → Deamido-NAD + PPi  (cytosol)
   Genes: mul:MUL_3692 or gvg:HMPREF0421_20862

5. Deamino-NAD+ nucleotidohydrolase, EC 3.6.1.22, 3.6.1.9
   H2O + Deamido-NAD ⇌ AMP + 2 H+ + Nicotinate ribonucleotide  (cytosol)
   Genes: poc:NCTC13071_01717

6. Nicotinate Phosphoribosyltransferase, EC 2.4.2.11
   PPi + Nicotinate ribonucleotide ⇌ Niacin + PRPP  (cytosol)
   Genes: aaxa:NCTC10138_01451 or gvh:HMPREF9231_0401

7. Nicotinamidase, EC 3.5.1.19, 3.5.1.4
   H2O + Nicotinamide ⇌ NH3 + Niacin  (cytosol)
   Genes: tep:TepRe1_1603

8. Nicotinate D-ribonucleotide phosphohydrolase, EC 3.1.3.5
   H2O + Nicotinate ribonucleotide → Nicotinate D-ribonucleoside + Phosphate  (cytosol)
   Genes: bih:BIP78_1623

9. Nad(+) Synthase (Glutamine-Hydrolysing), EC 6.3.5.1
   H2O + ATP + L-Glutamine + Deamido-NAD → NAD + PPi + AMP + L-Glutamate + 2 H+  (cytosol)
   Genes: gvg:HMPREF0421_20632

10. Nicotinamide ribonucleotide phosphohydrolase, EC 3.1.3.5
   H2O + Nicotinamide ribonucleotide ⇌ Phosphate + N-Ribosylnicotinamide  (cytosol)
   Genes: bih:BIP78_1623

11. N-ribosylnicotinamide ribohydrolase, EC 3.2.2.-, 3.2.2.1
   N-Ribosylnicotinamide + H2O → Nicotinamide + beta-D-Ribofuranose + H+  (cytosol)
   Genes: gvh:HMPREF9231_1032 or gvg:HMPREF0421_21146 or gva:HMPREF0424_1044 or gva:HMPREF0424_0577

12. Rxnbwi-19.X, EC 2.7.1.23
   ATP + NAD ⇌ NADP + ADP + H+  (cytosol)
   Genes: gvg:HMPREF0421_20594

13. 2,6-dihydroxypseudooxynicotinehydrolase, EC 3.7.1.-, 3.7.1.19
   2,6-Dihydroxypseudooxynicotine + H2O ⇌ 4-Methylaminobutyrate + 2,6-Dihydroxypyridine + H+  (cytosol)
   Genes: nca:Noca_0613